AGORA2 Pseudoflavonifractor capillosus strain ATCC 29799: genome-scale metabolic model of Pseudoflavonifractor capillosus strain ATCC 29799 (version 2.01)
AGORA2 reconstructs the metabolism of human-associated microbes: drafts from KBase/ModelSEED refined with the DEMETER pipeline (Heinken et al. 2023, PMID 36658342).

The model has 1052 reactions, 999 metabolites and 774 genes. Metabolites by compartment: cytoplasm 890, extracellular 109.
Reactions are grouped by the subsystem they have in other AGORA2 strains.

Subsystems (reactions, genes):
- Glycerophospholipid metabolism: 141, 17
- Transport, extracellular: 123, 130
- Exchange/demand reaction: 122, 120
- Fatty acid synthesis: 98, 10
- Nucleotide interconversion: 53, 36
- Cell wall biosynthesis: 53, 28
- Vitamin B12 metabolism: 32, 28
- Glycolysis/gluconeogenesis: 30, 26
- Pyrimidine synthesis: 23, 24
- Valine, leucine, and isoleucine metabolism: 20, 12
- Peptide metabolism: 18, 3
- Arginine and proline metabolism: 16, 20
- Pentose phosphate pathway: 16, 17
- Glycine, serine, alanine, and threonine metabolism: 14, 14
- Methionine and cysteine metabolism: 13, 21
- Pyruvate metabolism: 12, 21
- Starch and sucrose metabolism: 12, 24
- NAD metabolism: 12, 13
- Histidine metabolism: 12, 15
- Pyrimidine catabolism: 12, 9
- Citric acid cycle: 12, 6
- Purine catabolism: 11, 21
- Pentose and glucuronate interconversions: 11, 16
- Purine synthesis: 11, 11
- Aminosugar metabolism: 11, 14
- Terpenoid backbone biosynthesis: 11, 7
- Phenylalanine metabolism: 11, 15
- Lysine metabolism: 9, 9
- CoA synthesis: 9, 7
- Folate metabolism: 9, 11
- Vitamin B6 metabolism: 8, 10
- Alanine and aspartate metabolism: 8, 14
- Fructose and mannose metabolism: 8, 6
- Respiration: 7, 3
- Glutamate metabolism: 7, 17
- Urea cycle: 6, 7
- Galactose metabolism: 6, 11
- Glyoxylate and dicarboxylate metabolism: 6, 8
- Heme synthesis: 5, 5
- Vitamin B2 metabolism: 4, 5
- Tyrosine metabolism: 4, 7
- Propanoate metabolism: 4, 6
- Drug metabolism: 3, 4
- Cholesterol metabolism: 3, 2
- Nucleotide salvage pathway: 3, 2
- Lipopolysaccharide biosynthesis: 3, 3
- Inositol phosphate metabolism: 3, 1
- Thiamine metabolism: 3, 7
- Unassigned: 3, 2
- Beta-alanine metabolism: 2, 2
- Fatty acid oxidation: 2, 3
- Ubiquinone and other terpenoid-quinone biosynthesis: 2, 1
- Biotin metabolism: 2, 3
- tRNA Charging: 2, 2
- Aminobenzoate degradation: 1, 2
- Glutathione metabolism: 1, 3
- Benzoate degradation: 1, 1
- Heparan sulfate degradation: 1, 4
- Oxidative phosphorylation: 1, 1
- Selenoamino acid metabolism: 1, 1
- Plant polysaccharide degradation: 1, 0
- ROS detoxification: 1, 1
- Sulfur metabolism: 1, 3
- Tryptophan metabolism: 1, 1
- Reactions with no subsystem: 1, 0

Biomass reaction biomass525: 0.0078094 acyl carrier protein + 0.092476 Peptidoglycan polymer (n subunits) + 0.50006 L-alanine + 0.0078094 S-Adenosyl-L-methionine + 0.28827 L-arginine + 0.23468 L-asparagine + 0.23468 L-aspartate + 40.1701 ATP + 0.0078094 calcium(2+) + 0.0078094 Chloride + 0.0078094 Coenzyme A + 0.0078094 Co2+ + 0.12988 CTP + 0.0078094 Cu2+ + 0.08898 L-cysteine + 0.011747 dATP + 0.011747 dCTP + 0.011747 dGTP + DNA replication + 0.011747 dTTP + 0.0078094 Flavin adenine dinucleotide oxidized + 0.0078094 Fe2+ + 0.0078094 Fe3+ + 0.25601 L-glutamine + 0.25601 L-glutamate + 0.5958 Glycine + 0.001806 glycerol teichoic acid (n=45), linked, unsubstituted + 0.001806 glycerol teichoic acid (n=45), linked, D-ala substituted + 0.001806 glycerol teichoic acid (n=45), linked, glucose substituted + 0.2091 GTP + 34.7965 Water + 0.092623 L-histidine + 0.28255 L-isoleucine + 0.0078094 potassium + 0.43866 L-leucine + 0.33355 L-lysine + 0.14934 L-methionine + 0.0078094 magnesium + 0.0078094 Mn2+ + 0.0078094 Nicotinamide adenine dinucleotide + 0.0078094 Nicotinamide adenine dinucleotide phosphate + 0.18056 L-phenylalanine + 0.21543 L-proline + Protein biosynthesis + 0.0078094 Pyridoxal 5-phosphate + 0.0078094 Riboflavin + RNA transcription + 0.2097 L-serine + 0.0078094 sulfate + 0.001885 minor teichoic acid (acetylgalactosamine glucose phosphate, n=30) + 0.24665 L-threonine + 0.055157 L-tryptophan + 0.13425 L-tyrosine + 0.092476 Undecaprenyl diphosphate + 0.14027 UTP + 0.4116 L-valine + 0.0078094 Zinc => 0.092476 Peptidoglycan polymer (n-1 subunits) + 40 ADP + 0.0078094 apoprotein + Produced biomass + 40 proton + 39.9922 hydrogenphosphate + 0.6024 Diphosphate